1496.2546.PATRIC.KEGGprot.bhi (csbl/cdifficile_diet_interactions): genome-scale metabolic model of an organism or community that the file does not name
File 1496.2546.PATRIC.KEGGprot.bhi.sbml in the GitHub repository csbl/cdifficile_diet_interactions.

The model has 1103 reactions, 1206 metabolites and 1202 genes. Metabolites by compartment: cytosol 1160, extracellular 46.
The model file names no subsystems; reactions are grouped by the subsystem or pathway that their identifiers have in BiGG, VMH, KEGG or MetaCyc, so a group may be only a fragment of its pathway.

Subsystems (reactions, genes):
- Reactions with no subsystem: 102, 181
- Purine metabolism: 73, 84
- Pyrimidine metabolism: 59, 56
- Exchange and demand reactions: 47, 0
- Porphyrin and chlorophyll metabolism: 39, 46
- Transport: 38, 0
- Glycolysis / Gluconeogenesis: 28, 65
- Cysteine and methionine metabolism: 26, 39
- Arginine and proline metabolism: 23, 44
- Fatty acid biosynthesis: 22, 14
- Glycine, serine and threonine metabolism: 20, 32
- Alanine, aspartate and glutamate metabolism: 20, 38
- Fructose and mannose metabolism: 19, 72
- Phenylalanine, tyrosine and tryptophan biosynthesis: 18, 23
- Amino sugar and nucleotide sugar metabolism: 17, 24
- Starch and sucrose metabolism: 16, 35
- Pentose phosphate pathway: 16, 33
- Methane metabolism: 15, 31
- Phenylalanine metabolism: 15, 35
- Terpenoid backbone biosynthesis: 15, 14
- Ubiquinone and other terpenoid-quinone biosynthesis: 15, 27
- Nicotinate and nicotinamide metabolism: 15, 16
- Histidine metabolism: 14, 21
- One carbon pool by folate: 14, 9
- Glycerophospholipid metabolism: 14, 20
- Galactose metabolism: 13, 40
- Pantothenate and CoA biosynthesis: 13, 13
- Valine, leucine and isoleucine biosynthesis: 13, 7
- Lysine biosynthesis: 12, 36
- Folate biosynthesis: 12, 16
- Biosynthesis of unsaturated fatty acids: 11, 5
- Riboflavin metabolism: 10, 15
- Vitamin B6 metabolism: 10, 5
- Pyruvate metabolism: 9, 25
- Glyoxylate and dicarboxylate metabolism: 9, 18
- Tryptophan metabolism: 9, 9
- Thiamine metabolism: 9, 16
- Drug metabolism - other enzymes: 8, 14
- Propanoate metabolism: 8, 13
- Glutathione metabolism: 8, 9
- Pentose and glucuronate interconversions: 8, 17
- Peptidoglycan biosynthesis: 8, 9
- Selenocompound metabolism: 8, 27
- Fatty Acid Degradation: 8, 17
- Chloroalkane and chloroalkene degradation: 8, 10
- Butanoate metabolism: 7, 16
- Glycerolipid metabolism: 7, 14
- Nitrogen metabolism: 7, 18
- Toluene degradation: 7, 4
- Chlorocyclohexane and chlorobenzene degradation: 7, 4
- Streptomycin biosynthesis: 6, 17
- Valine, leucine and isoleucine degradation: 6, 3
- Glucosinolate biosynthesis: 6, 1
- Ascorbate and aldarate metabolism: 5, 14
- Citrate cycle (TCA cycle): 5, 5
- Cyanoamino acid metabolism: 5, 6
- Tyrosine metabolism: 5, 7
- Benzoate degradation: 4, 8
- D-Arginine and D-ornithine metabolism: 4, 4
- Aminobenzoate degradation: 4, 7
- Phenylpropanoid biosynthesis: 4, 4
- D-Glutamine and D-glutamate metabolism: 4, 5
- beta-Alanine metabolism: 4, 4
- Lysine degradation: 4, 4
- Sulfur metabolism: 4, 5
- Lipopolysaccharide biosynthesis: 4, 4
- Monoterpenoid biosynthesis: 4, 1
- Styrene degradation: 3, 5
- D-Alanine metabolism: 3, 6
- Biotin metabolism: 3, 4
- Limonene and pinene degradation: 3, 4
- Lipoic acid metabolism: 3, 4
- Taurine and hypotaurine metabolism: 3, 6
- fatty acid beta-oxidation II (peroxisome): 3, 6
- Drug metabolism - cytochrome P450: 3, 2
- Fluorobenzoate degradation: 3, 3
- Synthesis and degradation of ketone bodies: 3, 2
- Carbon fixation in photosynthetic organisms: 2, 8
- Inositol phosphate metabolism: 2, 3
- dTDP-3-acetamido-alpha-D-fucose biosynthesis: 2, 2
- Fatty acid elongation: 2, 5
- Caprolactam degradation: 2, 4
- Butirosin and neomycin biosynthesis: 2, 4
- Arachidonic acid metabolism: 2, 1
- Phosphonate and phosphinate metabolism: 2, 2
- molybdenum cofactor biosynthesis: 2, 8
- Naphthalene degradation: 2, 5
- Carbon fixation pathways in prokaryotes: 2, 2
- Sphingolipid metabolism: 2, 2
- Biosynthesis of ansamycins: 1, 6
- pyruvate fermentation to acetate and lactate I: 1, 5
- superpathway of cytosolic glycolysis (plants), pyruvate dehydrogenase and TCA cycle: 1, 2
- S-methyl-5'-thioadenosine degradation III: 1, 5
- Steroid degradation: 1, 1
- Carotenoid biosynthesis: 1, 1
- citrate lyase activation: 1, 1
- trehalose degradation I (low osmolarity): 1, 6
- Aminoacyl-tRNA biosynthesis: 1, 1
- Metabolism of xenobiotics by cytochrome P450: 1, 2
- Retinol metabolism: 1, 2
- Tropane, piperidine and pyridine alkaloid biosynthesis: 1, 2
- cyanate degradation: 1, 2
- N-Glycan biosynthesis: 1, 2
- Biosynthesis of siderophore group nonribosomal peptides: 1, 1
- Xylene degradation: 1, 1
- nylon-6 oligomer degradation: 1, 1
- acetyl-CoA fermentation to butanoate II: 1, 1
- glycerol degradation V: 1, 3
- enterobacterial common antigen biosynthesis: 1, 1
- vancomycin resistance I: 1, 1
- Biosynthesis of vancomycin group antibiotics: 1, 2
- Geraniol degradation: 1, 1
- superpathway of (Kdo)2-lipid A biosynthesis: 1, 3
- Ether lipid metabolism: 1, 1
- Steroid hormone biosynthesis: 1, 1
- C5-Branched dibasic acid metabolism: 1, 1
- Biosynthesis of 12-, 14- and 16-membered macrolides: 1, 1
- ATP biosynthesis: 1, 0
- L-lysine biosynthesis I: 1, 0
- L-histidine degradation I: 1, 0
- nitrate reduction I (denitrification): 1, 0
- 4-aminophenol degradation: 1, 0
- rubber biosynthesis: 1, 0
- mevalonate pathway II (archaea): 1, 0
- assimilatory sulfate reduction II: 1, 0
- L-methionine biosynthesis IV (archaea): 1, 0
- iron reduction and absorption: 1, 0
- poly(ribitol phosphate) wall teichoic acid biosynthesis I (B. subtilis): 1, 0
- oleoresin monoterpene volatiles biosynthesis: 1, 0
- C4 photosynthetic carbon assimilation cycle, NAD-ME type: 1, 0
- 1,3-propanediol biosynthesis (engineered): 1, 0

Biomass reaction Biomass Reaction: 0.4 Protein biosynthesis + 0.15 RNA transcription + 0.05 DNA replication + 0.05 Lipid + 0.2 Cell Wall polymer + 0.2 Cofactor Pool + 20 H2O + 20 ATP => Biomass + 20 ADP + 20 Phosphate